One subsystem of AGORA 1.03 Dyadobacter beijingensis DSM 21582, a genome-scale metabolic model of Dyadobacter beijingensis DSM 21582: 4 reactions and 5 genes.

1. 8-amino-7-oxononanoate synthase, EC 2.3.1.47
   L-alanine + H+ + Pimeloyl-CoA <-> 8-Amino-7-oxononanoate + CO2 + CoA  (cytosol)
   Genes: g.29596.CDS.6096

2. biotin-carboxyl-carrier-protein:carbon-dioxide ligase (ADP-forming)
   Holocarboxylase (biotin covalent bound to Lys residue of apoC) + ATP + Bicarbonate -> ADP + Carboxybiotin-carboxyl-carrier protein + H+ + phosphate  (cytosol)
   Genes: g.29596.CDS.1921 and unknown genes and g.29596.CDS.1056

3. Biotinidase (Biotin), EC 3.5.1.12
   Biocytin + H2O -> Biotin + L-lysinium(1+)  (cytosol)
   Genes: g.29596.CDS.1042

4. Biotin synthase, EC 2.8.1.6
   S-Adenosyl-L-methionine + Dethiobiotin + Sulfur -> Biotin + 5-Deoxyadenosine + H+ + L-methionine  (cytosol)
   Genes: 1121482.3.peg.1772

Genes: g.29596.CDS.6096, g.29596.CDS.1921, g.29596.CDS.1056, g.29596.CDS.1042, 1121482.3.peg.1772

Subsystem: Biotin metabolism